Reactions with no subsystem in Saccharomyces cerevisiae (part 2 of 7)
Subsystem of Mo2009 - Genome-scale metabolic network of Saccharomyces cerevisiae (iMM904) (BioModels MODEL1507180033), a genome-scale metabolic model of Saccharomyces cerevisiae. It holds 1004 reactions and 707 genes.

reaction | equation | compartment | EC | gene rule | PMID
AATA: 2 aminoadipate transaminase | 2 Oxoadipate + L Glutamate <-> L 2 Aminoadipate + 2 Oxoglutarate | cytosol | 2.6.1.39 | - | -
AASAD1: L aminoadipate semialdehyde dehydrogenase NADPH | L 2 Aminoadipate + ATP + H + Nicotinamide adenine dinucleotide phosphate reduced -> L 2 Aminoadipate 6 semialdehyde + AMP + Nicotinamide adenine dinucleotide phosphate + Diphosphate | cytosol | 1.2.1.95, 1.2.1. | LYS2 [YBR115C] and LYS5 [YGL154C] | -
SACCD1: saccharopine dehydrogenase NADP L glutamate forming | L 2 Aminoadipate 6 semialdehyde + L Glutamate + H + Nicotinamide adenine dinucleotide phosphate reduced <-> H2O + Nicotinamide adenine dinucleotide phosphate + L Saccharopine | cytosol | 1.5.1.10, 1.5.1.9 | LYS9 [YNR050C] | -
SACCD2: saccharopine dehydrogenase NAD L lysine forming | H2O + Nicotinamide adenine dinucleotide + L Saccharopine <-> 2 Oxoglutarate + H + L Lysine + Nicotinamide adenine dinucleotide reduced | cytosol | 1.5.1.7 | LYS1 [YIR034C] | -
ABTA: 4 aminobutyrate transaminase | 4 Aminobutanoate + 2 Oxoglutarate -> L Glutamate + Succinic semialdehyde | cytosol | 2.6.1.19 | UGA1 [YGR019W] | -
ALATA_L: L alanine transaminase | 2 Oxoglutarate + L Alanine <-> L Glutamate + Pyruvate | cytosol | 2.6.1.2 | ALT2 [YDR111C] | -
ASPTA: aspartate transaminase | 2 Oxoglutarate + L Aspartate <-> L Glutamate + Oxaloacetate | cytosol | 2.6.1.1 | AAT2 [YLR027C] | -
DHFS: dihydrofolate synthase | ATP + Dihydropteroate + L Glutamate -> ADP + 7 8 Dihydrofolate + H + Phosphate | cytosol | 6.3.2.12, 6.3.2.17 | - | -
DHFRi: dihydrofolate reductase irreversible | 7 8 Dihydrofolate + H + Nicotinamide adenine dinucleotide phosphate reduced -> Nicotinamide adenine dinucleotide phosphate + 5 6 7 8 Tetrahydrofolate | cytosol | - | DFR1 [YOR236W] | -
AICART: phosphoribosylaminoimidazolecarboxamide formyltransferase | 10 Formyltetrahydrofolate + 5 Amino 1 5 Phospho D ribosyl imidazole 4 carboxamide <-> 5 Formamido 1 5 phospho D ribosyl imidazole 4 carboxamide + 5 6 7 8 Tetrahydrofolate | cytosol | 2.1.2.3 | ADE16 [YLR028C] or ADE17 [YMR120C] | -
IMPC: IMP cyclohydrolase | H2O + IMP <-> 5 Formamido 1 5 phospho D ribosyl imidazole 4 carboxamide | cytosol | 2.1.2.3, 3.5.4.10 | ADE16 [YLR028C] or ADE17 [YMR120C] | -
FTHFLi: formate tetrahydrofolate ligase | ATP + Formate + 5 6 7 8 Tetrahydrofolate -> 10 Formyltetrahydrofolate + ADP + Phosphate | cytosol | 6.3.4.3 | ADE3 [YGR204W] | -
GARFTi: phosphoribosylglycinamide formyltransferase irreversible | 10 Formyltetrahydrofolate + N1 5 Phospho D ribosyl glycinamide -> N2 Formyl N1 5 phospho D ribosyl glycinamide + H + 5 6 7 8 Tetrahydrofolate | cytosol | - | ADE8 [YDR408C] | -
PRFGS: phosphoribosylformylglycinamidine synthase | ATP + N2 Formyl N1 5 phospho D ribosyl glycinamide + L Glutamine + H2O -> ADP + 2 Formamido N1 5 phospho D ribosyl acetamidine + L Glutamate + H + Phosphate | cytosol | 6.3.5.3 | ADE6 [YGR061C] | -
PRAIS: phosphoribosylaminoimidazole synthase | ATP + 2 Formamido N1 5 phospho D ribosyl acetamidine -> ADP + 5 amino 1 5 phospho D ribosyl imidazole + 2 H + Phosphate | cytosol | 6.3.3.1 | ADE57 [YGL234W] | -
AHMMPS: 4 amino 5 hydroxymethyl 2 methylpyrimidine synthetase | 5 amino 1 5 phospho D ribosyl imidazole + 2 H -> 4 Amino 5 hydroxymethyl 2 methylpyrimidine + Glycolaldehyde + Phosphate | cytosol | - | - | -
HMPK1: hydroxymethylpyrimidine kinase ATP | 4 Amino 5 hydroxymethyl 2 methylpyrimidine + ATP -> 4 Amino 2 methyl 5 phosphomethylpyrimidine + ADP + H | cytosol | 2.7.1.49 | THI20 [YOL055C] or THI21 [YPL258C] or THI22 [YPR121W] | -
PMPK: phosphomethylpyrimidine kinase | 4 Amino 2 methyl 5 phosphomethylpyrimidine + ATP -> 2 Methyl 4 amino 5 hydroxymethylpyrimidine diphosphate + ADP | cytosol | 2.7.4.7 | THI20 [YOL055C] or THI21 [YPL258C] | -
TMPPP: thiamine phosphate diphosphorylase | 2 Methyl 4 amino 5 hydroxymethylpyrimidine diphosphate + 4 Methyl 5 2 phosphoethyl thiazole + H -> Diphosphate + Thiamin monophosphate | cytosol | 2.5.1.3 | THI6 [YPL214C] | -
THMP: thiamin phosphatase | H2O + Thiamin monophosphate -> Phosphate + Thiamin | cytosol | 3.1.3.2 | - | -
TMDPK: thiamine diphosphokinase | ATP + Thiamin -> AMP + H + Thiamine diphosphate | cytosol | 2.7.6.2 | THI80 [YOR143C] | -
TMDPPK: thiamine diphosphate kinase | ATP + Thiamine diphosphate -> ADP + Thiamin triphosphate | cytosol | 2.7.4.15, 2.7.6.2 | THI80 [YOR143C] | -
TMPKr: thiamine phosphate kinase | ATP + Thiamin monophosphate <-> ADP + Thiamine diphosphate | cytosol | - | - | -
TMN: thiaminase | H2O + Thiamin -> 4 Amino 5 hydroxymethyl 2 methylpyrimidine + 4 Methyl 5 2 hydroxyethyl thiazole + H | cytosol | 3.5.99.2 | - | -
HETZK: hydroxyethylthiazole kinase | 4 Methyl 5 2 hydroxyethyl thiazole + ATP -> 4 Methyl 5 2 phosphoethyl thiazole + ADP + H | cytosol | 2.7.1.50 | THI6 [YPL214C] | -
AIRCr: phosphoribosylaminoimidazole carboxylase | 5 amino 1 5 phospho D ribosyl imidazole + CO2 <-> 5 amino 1 5 phospho D ribosyl imidazole 4 carboxylate + H | cytosol | 4.1.1.21 | ADE2 [YOR128C] | -
PRASCS: phosphoribosylaminoimidazolesuccinocarboxamide synthase | 5 amino 1 5 phospho D ribosyl imidazole 4 carboxylate + L Aspartate + ATP <-> S 2 5 Amino 1 5 phospho D ribosyl imidazole 4 carboxamidosuccinate + ADP + H + Phosphate | cytosol | - | ADE1 [YAR015W] | -
ADSL2r: adenylosuccinate lyase | S 2 5 Amino 1 5 phospho D ribosyl imidazole 4 carboxamidosuccinate <-> 5 Amino 1 5 Phospho D ribosyl imidazole 4 carboxamide + Fumarate | cytosol | 4.3.2.2 | ADE13 [YLR359W] | -
ADSL1r: adenylsuccinate lyase | N6 1 2 Dicarboxyethyl AMP <-> AMP + Fumarate | cytosol | 4.3.2.2 | ADE13 [YLR359W] | -
ARGSL: argininosuccinate lyase | N omega L Arginino succinate <-> L Arginine + Fumarate | cytosol | 4.3.2.1 | ARG4 [YHR018C] | -
ARGN: arginase | L Arginine + H2O -> Ornithine + Urea | cytosol | 3.5.3.1 | CAR1 [YPL111W] | -
OCBTi: ornithine carbamoyltransferase irreversible | Carbamoyl phosphate + Ornithine -> L Citrulline + H + Phosphate | cytosol | - | ARG3 [YJL088W] | -
ARGSSr: argininosuccinate synthase reversible | L Aspartate + ATP + L Citrulline <-> AMP + N omega L Arginino succinate + H + Diphosphate | cytosol | - | ARG1 [YOL058W] | -
ORNDC: Ornithine Decarboxylase | H + Ornithine -> CO2 + Putrescine | cytosol | 4.1.1.17 | SPE1 [YKL184W] | -
SPMS: spermidine synthase | S Adenosylmethioninamine + Putrescine -> 5 Methylthioadenosine + H + Spermidine | cytosol | 2.5.1.16 | SPE3 [YPR069C] | -
MTAP: 5 methylthioadenosine phosphorylase | 5 Methylthioadenosine + Phosphate -> 5 Methylthio 5 deoxy D ribose 1 phosphate + Adenine | cytosol | 2.4.2.28 | MEU1 [YLR017W] | -
MTRI: 5 methylthioribose 1 phosphate isomerase | 5 Methylthio 5 deoxy D ribose 1 phosphate <-> 5 Methylthio 5 deoxy D ribulose 1 phosphate | cytosol | 5.3.1.23 | - | -
MDRPD: 5 Methylthio 5 deoxy D ribulose 1 phosphate dehydratase | 5 Methylthio 5 deoxy D ribulose 1 phosphate -> 2 3 diketo 5 methylthio 1 phosphopentane + H2O | cytosol | 4.2.1.109 | - | -
DKMPPD2: 2 3 diketo 5 methylthio 1 phosphopentane degradation reaction | 2 3 diketo 5 methylthio 1 phosphopentane + 3 H2O -> 2 keto 4 methylthiobutyrate + Formate + 6 H + Phosphate | cytosol | - | ADI1 [YMR009W] and UTR4 [YEL038W] | -
UNK3: 2 keto 4 methylthiobutyrate transamination | 2 keto 4 methylthiobutyrate + L Glutamate -> 2 Oxoglutarate + L Methionine | cytosol | 2.6.1.5, 2.6.1.57 | - | -
EHGLAT: L erythro 4 Hydroxyglutamate2 oxoglutarate aminotransferase | 2 Oxoglutarate + L erythro 4 Hydroxyglutamate -> 4 Hydroxy 2 oxoglutarate + L Glutamate | cytosol | 2.6.1.23 | AAT2 [YLR027C] | -
GLNS: glutamine synthetase | ATP + L Glutamate + Ammonium -> ADP + L Glutamine + H + Phosphate | cytosol | 6.3.1.2 | GLN1 [YPR035W] | -
ADCS: 4 amino 4 deoxychorismate synthase | chorismate + L Glutamine -> 4 amino 4 deoxychorismate + L Glutamate | cytosol | 2.6.1.85 | ABZ1 [YNR033W] | -
ADCL: 4 aminobenzoate synthase | 4 amino 4 deoxychorismate -> 4 Aminobenzoate + H + Pyruvate | cytosol | 4.1.3.38 | ABZ2 [YMR289W] | -
PC: pyruvate carboxylase | ATP + Bicarbonate + Pyruvate -> ADP + H + Oxaloacetate + Phosphate | cytosol | 6.4.1.1 | PYC1 [YGL062W] or PYC2 [YBR218C] | -
MDH: malate dehydrogenase | L Malate + Nicotinamide adenine dinucleotide <-> H + Nicotinamide adenine dinucleotide reduced + Oxaloacetate | cytosol | 1.1.1.299, 1.1.1.37 | MDH2 [YOL126C] | -
PPCK: phosphoenolpyruvate carboxykinase | ATP + Oxaloacetate -> ADP + CO2 + Phosphoenolpyruvate | cytosol | 4.1.1.49 | PCK1 [YKR097W] | -
DDPA: 3 deoxy D arabino heptulosonate 7 phosphate synthetase | D Erythrose 4 phosphate + H2O + Phosphoenolpyruvate -> 2 Dehydro 3 deoxy D arabino heptonate 7 phosphate + Phosphate | cytosol | 2.5.1.54 | ARO4 [YBR249C] or ARO3 [YDR035W] | -
DHQS: 3 dehydroquinate synthase | 2 Dehydro 3 deoxy D arabino heptonate 7 phosphate -> 3 Dehydroquinate + Phosphate | cytosol | 4.2.3.4 | ARO1 [YDR127W] | -
DHQTi: 3 dehydroquinate dehydratase irreversible | 3 Dehydroquinate -> 3 Dehydroshikimate + H2O | cytosol | 4.2.1.10 | ARO1 [YDR127W] | -
SHK3D: shikimate dehydrogenase | 3 Dehydroshikimate + H + Nicotinamide adenine dinucleotide phosphate reduced -> Nicotinamide adenine dinucleotide phosphate + Shikimate | cytosol | - | ARO1 [YDR127W] | -
SHKK: shikimate kinase | ATP + Shikimate -> ADP + H + Shikimate 5 phosphate | cytosol | 2.7.1.71 | ARO1 [YDR127W] | -
PSCVTi: 3 phosphoshikimate 1 carboxyvinyltransferase irreversible | Phosphoenolpyruvate + Shikimate 5 phosphate -> 5 O 1 Carboxyvinyl 3 phosphoshikimate + Phosphate | cytosol | - | ARO1 [YDR127W] | -
CHORS: chorismate synthase | 5 O 1 Carboxyvinyl 3 phosphoshikimate -> chorismate + Phosphate | cytosol | 4.2.3.5 | ARO2 [YGL148W] | -
ANS: anthranilate synthase | chorismate + L Glutamine -> Anthranilate + L Glutamate + H + Pyruvate | cytosol | 4.1.3.27 | TRP2 [YER090W] and TRP3 [YKL211C] | -
ANPRT: anthranilate phosphoribosyltransferase | Anthranilate + 5 Phospho alpha D ribose 1 diphosphate -> Diphosphate + N 5 Phospho D ribosyl anthranilate | cytosol | 2.4.2.18 | TRP4 [YDR354W] | -
PRAIi: phosphoribosylanthranilate isomerase irreversible | N 5 Phospho D ribosyl anthranilate -> 1 2 Carboxyphenylamino 1 deoxy D ribulose 5 phosphate | cytosol | 5.3.1.24 | TRP1 [YDR007W] | -
IGPS: indole 3 glycerol phosphate synthase | 1 2 Carboxyphenylamino 1 deoxy D ribulose 5 phosphate + H -> C 3 Indolyl glycerol 3 phosphate + CO2 + H2O | cytosol | 4.1.1.48 | TRP3 [YKL211C] | -
TRPS1: tryptophan synthase indoleglycerol phosphate | C 3 Indolyl glycerol 3 phosphate + L Serine -> Glyceraldehyde 3 phosphate + H2O + L Tryptophan | cytosol | 4.2.1.20 | TRP5 [YGL026C] | -
FBA: fructose bisphosphate aldolase | D Fructose 1 6 bisphosphate <-> Dihydroxyacetone phosphate + Glyceraldehyde 3 phosphate | cytosol | 4.1.2.13 | FBA1 [YKL060C] | -
FBA2: D Fructose 1 phosphate D glyceraldehyde 3 phosphate lyase | D Fructose 1 phosphate <-> Dihydroxyacetone phosphate + D Glyceraldehyde | cytosol | 4.1.2.13 | FBA1 [YKL060C] | -
FBA3: Sedoheptulose 1 7 bisphosphate D glyceraldehyde 3 phosphate lyase | Sedoheptulose 1 7 bisphosphate <-> Dihydroxyacetone phosphate + D Erythrose 4 phosphate | cytosol | 4.1.2, 4.1.2.13 | FBA1 [YKL060C] | -
G3PD1ir: glycerol 3 phosphate dehydrogenase NAD | Dihydroxyacetone phosphate + H + Nicotinamide adenine dinucleotide reduced -> Glycerol 3 phosphate + Nicotinamide adenine dinucleotide | cytosol | 1.1.1.8, 1.1.1.94 | GPD1 [YDL022W] | -
G3PT: glycerol 3 phosphatase | Glycerol 3 phosphate + H2O -> Glycerol + Phosphate | cytosol | 3.1.3.2, 3.1.3.21 | GPP2 [YER062C] or GPP1 [YIL053W] | -
GGLGH: Galactosylglycerol galactohydrolase | Galactosylglycerol + H2O <-> D Galactose + Glycerol | cytosol | 3.2.1.22 | YBR184W | -
EPMGH: Epimelibiose galactohydrolase | Epimelibiose + H2O <-> D Galactose + D Mannose | cytosol | 3.2.1.22 | YBR184W | -
GALIGH: 1 alpha D Galactosyl myo inositol galactohydrolase | 1 alpha D Galactosyl myo inositol + H2O <-> D Galactose + myo Inositol | cytosol | 3.2.1.22 | YBR184W | -
GALK: galactokinase | ATP + D Galactose -> ADP + alpha D Galactose 1 phosphate + H | cytosol | - | GAL1 [YBR020W] | -
GALT: galactose 1 phosphate uridylyltransferase | alpha D Galactose 1 phosphate + H + UTP <-> Diphosphate + UDPgalactose | cytosol | 2.7.7.10, 2.7.7.64 | GAL7 [YBR018C] | -
UDPG4E: UDPglucose 4 epimerase | UDPglucose <-> UDPgalactose | cytosol | 5.1.3.2 | GAL10 [YBR019C] | -
UGLT: UDPglucose hexose 1 phosphate uridylyltransferase | alpha D Galactose 1 phosphate + UDPglucose <-> D Glucose 1 phosphate + UDPgalactose | cytosol | 2.7.7.12 | GAL7 [YBR018C] | -
GALU: UTP glucose 1 phosphate uridylyltransferase | D Glucose 1 phosphate + H + UTP <-> Diphosphate + UDPglucose | cytosol | - | UGP1 [YKL035W] or YHL012W | -
13GS: 1 3 beta glucan synthase | UDPglucose -> 1 3 beta D Glucan + H + UDP | cytosol | - | ((ELO2 [YCR034W] and GSC2 [YGR032W]) and GAS2 [YLR343W]) or ((ELO2 [YCR034W] and GSC2 [YGR032W]) and GAS3 [YMR215W]) or ((ELO2 [YCR034W] and FKS3 [YMR306W]) and GAS3 [YMR215W]) or ((ELO2 [YCR034W] and FKS1 [YLR342W]) and GAS4 [YOL132W]) or ((ELO2 [YCR034W] and FKS3 [YMR306W]) and GAS4 [YOL132W]) or ((ELO2 [YCR034W] and GSC2 [YGR032W]) and GAS5 [YOL030W]) or ((ELO2 [YCR034W] and FKS1 [YLR342W]) and GAS5 [YOL030W]) or ((ELO2 [YCR034W] and FKS3 [YMR306W]) and GAS5 [YOL030W]) or ((ELO2 [YCR034W] and FKS1 [YLR342W]) and GAS2 [YLR343W]) or ((ELO2 [YCR034W] and FKS3 [YMR306W]) and GAS2 [YLR343W]) or ((ELO2 [YCR034W] and GSC2 [YGR032W]) and GAS4 [YOL132W]) or ((ELO2 [YCR034W] and FKS1 [YLR342W]) and GAS3 [YMR215W]) or ((ELO2 [YCR034W] and GSC2 [YGR032W]) and GAS1 [YMR307W]) or ((ELO2 [YCR034W] and FKS1 [YLR342W]) and GAS1 [YMR307W]) or ((ELO2 [YCR034W] and FKS3 [YMR306W]) and GAS1 [YMR307W]) | -
13BGH: Endo 1 3 beta glucan glucohydrase | 1 3 beta D Glucan + H2O -> D Glucose | cytosol | - | BGL2 [YGR282C] | -
GLUK: Glucokinase | ATP + D Glucose -> ADP + beta D glucose 6 phosphate + H | cytosol | 2.7.1.2 | GLK1 [YCL040W] | -
G6PI: Glucose 6 phosphate isomerase | D Glucose 6 phosphate <-> beta D glucose 6 phosphate | cytosol | 5.1.3.15, 5.3.1.9 | PGI1 [YBR196C] | -
G6PI3: Glucose 6 phosphate isomerase | beta D glucose 6 phosphate <-> D Fructose 6 phosphate | cytosol | 5.3.1.9 | PGI1 [YBR196C] | -
GF6PTA: glutamine fructose 6 phosphate transaminase | D Fructose 6 phosphate + L Glutamine -> D Glucosamine 6 phosphate + L Glutamate | cytosol | 2.6.1.16 | YMR085W or GFA1 [YKL104C] or YMR084W | -
ACGAM6PS: N acetylglucosamine 6 phosphate synthase | Acetyl CoA + D Glucosamine 6 phosphate <-> N Acetyl D glucosamine 6 phosphate + Coenzyme A + H | cytosol | 2.3.1.4 | GNA1 [YFL017C] | -
ACGAMPM: phosphoacetylglucosamine mutase | N Acetyl D glucosamine 6 phosphate <-> N Acetyl D glucosamine 1 phosphate | cytosol | 5.4.2.3 | PCM1 [YEL058W] | -
UDPACGLP: UDP N acetylglucosamine diphosphorylase | N Acetyl D glucosamine 1 phosphate + H + UTP <-> Diphosphate + UDP N acetyl D galactosamine | cytosol | 2.7.7.23 | QRI1 [YDL103C] | -
CHTNS: chitin synthase | UDP N acetyl D galactosamine -> Chitin monomer + H + UDP | cytosol | - | CHS1 [YNL192W] or CHS2 [YBR038W] or CHS3 [YBR023C] | -
CHTNDA: chitin deacetylase | Chitin monomer + H2O -> Acetate + Chitosan + H | cytosol | - | CDA1 [YLR307W] or CDA2 [YLR308W] | -
ACS: acetyl CoA synthetase | Acetate + ATP + Coenzyme A -> Acetyl CoA + AMP + Diphosphate | cytosol | 6.2.1.1 | ACS2 [YLR153C] | -
ACACT1: acetyl CoA C acetyltransferase | 2 Acetyl CoA -> Acetoacetyl CoA + Coenzyme A | cytosol | - | ERG10 [YPL028W] | -
HMGCOAS: Hydroxymethylglutaryl CoA synthase | Coenzyme A + H + Hydroxymethylglutaryl CoA <-> Acetoacetyl CoA + Acetyl CoA + H2O | cytosol | 2.3.3.10 | ERG13 [YML126C] | -
ACCOACr: acetyl CoA carboxylase reversible reaction | Acetyl CoA + ATP + Bicarbonate <-> ADP + H + Malonyl CoA + Phosphate | cytosol | - | ACC1 [YNR016C] | -
FAS100: fatty acid synthase n C100 | 3 H + Malonyl CoA + 2 Nicotinamide adenine dinucleotide phosphate reduced + octanoate n C80 -> CO2 + Coenzyme A + Decanoate n C100 + H2O + 2 Nicotinamide adenine dinucleotide phosphate | cytosol | 2.3.1.85 | ACB1 [YGR037C] and ACC1 [YNR016C] and (FAS1 [YKL182W] and FAS2 [YPL231W]) | -
FAS120: fatty acid synthase n C120 | Decanoate n C100 + 3 H + Malonyl CoA + 2 Nicotinamide adenine dinucleotide phosphate reduced -> CO2 + Coenzyme A + Dodecanoate n C120 + H2O + 2 Nicotinamide adenine dinucleotide phosphate | cytosol | 2.3.1.85 | ACB1 [YGR037C] and ACC1 [YNR016C] and (FAS1 [YKL182W] and FAS2 [YPL231W]) | -
FA120ACPH: fatty acyl ACP hydrolase | Dodecanoyl ACP n C120ACP + H2O <-> acyl carrier protein + Dodecanoate n C120 + H | cytosol | - | FAS1 [YKL182W] and FAS2 [YPL231W] | -
ACOATA: Acetyl CoA ACP transacylase | acyl carrier protein + Acetyl CoA <-> Acetyl ACP + Coenzyme A | cytosol | 2.3.1.-, 2.3.1.179, 2.3.1.180 | FAS1 [YKL182W] and FAS2 [YPL231W] | -
FA140ACPH: fatty acyl ACP hydrolase | H2O + Myristoyl ACP n C140ACP <-> acyl carrier protein + H + tetradecanoate n C140 | cytosol | - | FAS1 [YKL182W] and FAS2 [YPL231W] | -
FA141ACPH: fatty acyl ACP hydrolase | H2O + cis tetradec 7 enoyl acyl carrier protein n C141 <-> acyl carrier protein + H + tetradecenoate n C141 | cytosol | - | FAS1 [YKL182W] and FAS2 [YPL231W] | -
FA160ACPH: fatty acyl ACP hydrolase | H2O + Palmitoyl ACP n C160ACP <-> acyl carrier protein + H + Hexadecanoate n C160 | cytosol | - | FAS1 [YKL182W] and FAS2 [YPL231W] | -
FA161ACPH: fatty acyl ACP hydrolase | H2O + cis hexadec 9 enoyl acyl carrier protein n C161 <-> acyl carrier protein + H + Hexadecenoate n C161 | cytosol | - | FAS1 [YKL182W] and FAS2 [YPL231W] | -
FA180ACPH: fatty acyl ACP hydrolase | H2O + Octadecanoyl ACP n C180ACP <-> acyl carrier protein + H + octadecanoate n C180 | cytosol | 3.1.2.14 | FAS1 [YKL182W] and FAS2 [YPL231W] | -
FA181ACPH: fatty acyl ACP hydrolase | H2O + cis octadec 11 enoyl acyl carrier protein n C181 <-> acyl carrier protein + H + octadecenoate n C181 | cytosol | 3.1.2.14 | FAS1 [YKL182W] and FAS2 [YPL231W] | -
FA182ACPH: fatty acyl ACP hydrolase | H2O + Octadecynoyl ACP n C182ACP <-> acyl carrier protein + H + octadecadienoate n C182 | cytosol | - | FAS1 [YKL182W] and FAS2 [YPL231W] | -
MCOATA: Malonyl CoA ACP transacylase | acyl carrier protein + Malonyl CoA <-> Coenzyme A + Malonyl acyl carrier protein | cytosol | 2.3.1.-, 2.3.1.0, 2.3.1.39 | FAS1 [YKL182W] and FAS2 [YPL231W] | -
FACOAL182: fatty acid CoA ligase octadecynoate | ATP + Coenzyme A + octadecadienoate n C182 <-> AMP + Octadecynoyl CoA n C182CoA + Diphosphate | cytosol | - | FAA1 [YOR317W] or FAA4 [YMR246W] or FAA3 [YIL009W] | -
AGAT_SC: 1 Acyl glycerol 3 phosphate acyltransferase yeast specific | 0.01 1 Acyl sn glycerol 3 phosphate + 0.02 Decanoyl CoA n C100CoA + 0.06 Dodecanoyl CoA n C120CoA + 0.17 Hexadecenoyl CoA n C161CoA + 0.09 Octadecynoyl CoA n C182CoA + 0.24 Octadecenoyl CoA n C181CoA + 0.27 Palmitoyl CoA n C160CoA + 0.05 Stearoyl CoA n C180CoA + 0.1 Tetradecanoyl CoA n C140CoA -> Coenzyme A + 0.01 Phosphatidate yeast specific | cytosol | - | SLC1 [YDL052C] or unknown gene | -
DAGPYP_SC: diacylglycerol pyrophosphate phosphatase yeast specific | H2O + 0.01 Phosphatidate yeast specific -> 0.01 1 2 Diacylglycerol yeast specific + Phosphate | cytosol | - | LPP1 [YDR503C] or DPP1 [YDR284C] | -
DAGCPT_SC: diacylglycerol cholinephosphotransferase yeast specific | 0.01 1 2 Diacylglycerol yeast specific + CDPcholine -> CMP + H + 0.01 Phosphatidylcholine yeast specific | cytosol | - | CPT1 [YNL130C] or EPT1 [YHR123W] | -
PCDAGAT: phosphatidylcholine diacylglycerol acyltransferase | 1 2 Diacylglycerol yeast specific + Phosphatidylcholine yeast specific -> 1 Acyl sn glycerol 3 phosphocholine yeast specific + triglyceride yeast specific | cytosol | - | LRO1 [YNR008W] | -
LPCAT_SC: Lyso phosphatidylcholine acyltransferase acyltransferase yeast specific | 0.01 1 Acyl sn glycerol 3 phosphocholine yeast specific + 0.02 Decanoyl CoA n C100CoA + 0.06 Dodecanoyl CoA n C120CoA + 0.17 Hexadecenoyl CoA n C161CoA + 0.09 Octadecynoyl CoA n C182CoA + 0.24 Octadecenoyl CoA n C181CoA + 0.27 Palmitoyl CoA n C160CoA + 0.05 Stearoyl CoA n C180CoA + 0.1 Tetradecanoyl CoA n C140CoA -> Coenzyme A + 0.01 Phosphatidylcholine yeast specific | cytosol | - | TAZ1 [YPR140W] | -
PLBPC_SC: phospholipase B phosphatidylcholine yeast specific | H2O + 0.005 Phosphatidylcholine yeast specific -> 0.02 Decanoate n C100 + 0.06 Dodecanoate n C120 + 0.5 sn Glycero 3 phosphocholine + H + 0.27 Hexadecanoate n C160 + 0.17 Hexadecenoate n C161 + 0.05 octadecanoate n C180 + 0.24 octadecenoate n C181 + 0.09 octadecadienoate n C182 + 0.1 tetradecanoate n C140 | cytosol | - | NTE1 [YML059C] | -
FAS140: fatty acid synthase n C140 | Dodecanoate n C120 + 3 H + Malonyl CoA + 2 Nicotinamide adenine dinucleotide phosphate reduced -> CO2 + Coenzyme A + H2O + 2 Nicotinamide adenine dinucleotide phosphate + tetradecanoate n C140 | cytosol | 2.3.1.85 | ACB1 [YGR037C] and ACC1 [YNR016C] and (FAS1 [YKL182W] and FAS2 [YPL231W]) | -
FACOAL140: fatty acid CoA ligase tetradecanoate | ATP + Coenzyme A + tetradecanoate n C140 <-> AMP + Diphosphate + Tetradecanoyl CoA n C140CoA | cytosol | - | FAA1 [YOR317W] or FAA3 [YIL009W] or FAA4 [YMR246W] | -
DESAT14: Myristicoyl CoA desaturase n C140CoA n C141CoA | H + Nicotinamide adenine dinucleotide phosphate reduced + O2 + Tetradecanoyl CoA n C140CoA -> 2 H2O + Nicotinamide adenine dinucleotide phosphate + Tetradecenoyl CoA n C141CoA | cytosol | 1.14.19.1 | - | -
FACOAL141: fatty acid CoA ligase tetradecenoate | ATP + Coenzyme A + tetradecenoate n C141 <-> AMP + Diphosphate + Tetradecenoyl CoA n C141CoA | cytosol | 6.2.1.3 | FAA1 [YOR317W] or FAA3 [YIL009W] or FAA4 [YMR246W] | -
EPISTAT_SC: Acyl CoAepisterol acyltransferase yeast specific | 0.01 episterol + 0.655 Hexadecenoyl CoA n C161CoA + 0.01 Hexacosanoyl CoA n C260CoA + 0.27 Octadecenoyl CoA n C181CoA + 0.02 Palmitoyl CoA n C160CoA + 0.03 Stearoyl CoA n C180CoA + 0.015 Tetradecanoyl CoA n C140CoA -> Coenzyme A + 0.01 episterol ester yeast specific | cytosol | - | ARE1 [YCR048W] | -
EPISTESTH_SC: episterol ester hydrolase yeast specific | 0.01 episterol ester yeast specific + H2O -> 0.01 episterol + H + 0.02 Hexadecanoate n C160 + 0.655 Hexadecenoate n C161 + 0.01 hexacosanoate n C260 + 0.03 octadecanoate n C180 + 0.27 octadecenoate n C181 + 0.015 tetradecanoate n C140 | cytosol | - | YEH1 [YLL012W] or TGL1 [YKL140W] | -
C5STDS: C 5 sterol desaturase | episterol + H + Nicotinamide adenine dinucleotide phosphate reduced + O2 -> ergosta 5 7 24 28 trienol + 2 H2O + Nicotinamide adenine dinucleotide phosphate | cytosol | - | ERG3 [YLR056W] | -
C22STDS: C 22 sterol desaturase NADP | ergosta 5 7 24 28 trienol + H + Nicotinamide adenine dinucleotide phosphate reduced + O2 -> Ergosta 5 7 22 24 28 tetraen 3beta ol + 2 H2O + Nicotinamide adenine dinucleotide phosphate | cytosol | - | ERG5 [YMR015C] and NCP1 [YHR042W] | -
C22STDSx: C 22 sterol desaturase NAD | ergosta 5 7 24 28 trienol + H + Nicotinamide adenine dinucleotide reduced + O2 -> Ergosta 5 7 22 24 28 tetraen 3beta ol + 2 H2O + Nicotinamide adenine dinucleotide | cytosol | - | (CBR1 [YIL043C] and CYB5 [YNL111C] and ERG5 [YMR015C]) or (CYB5 [YNL111C] and ERG5 [YMR015C] and MCR1 [YKL150W]) | -
FACOAL160: fatty acid CoA ligase hexadecanoate | ATP + Coenzyme A + Hexadecanoate n C160 <-> AMP + Palmitoyl CoA n C160CoA + Diphosphate | cytosol | 6.2.1.3 | FAA1 [YOR317W] or FAA3 [YIL009W] or FAA4 [YMR246W] | -
DESAT16: Palmitoyl CoA desaturase n C160CoA n C161CoA | H + Nicotinamide adenine dinucleotide phosphate reduced + O2 + Palmitoyl CoA n C160CoA -> 2 H2O + Hexadecenoyl CoA n C161CoA + Nicotinamide adenine dinucleotide phosphate | cytosol | 1.14.19.1 | OLE1 [YGL055W] | -
ERGSTAT_SC: Acyl CoAergosterol acyltransferase yeast specific | 0.01 Ergosterol + 0.655 Hexadecenoyl CoA n C161CoA + 0.01 Hexacosanoyl CoA n C260CoA + 0.27 Octadecenoyl CoA n C181CoA + 0.02 Palmitoyl CoA n C160CoA + 0.03 Stearoyl CoA n C180CoA + 0.015 Tetradecanoyl CoA n C140CoA -> Coenzyme A + 0.01 ergosterol ester yeast specific | cytosol | - | ARE1 [YCR048W] or ARE2 [YNR019W] | -
ERGSTESTH_SC: ergosterol ester hydrolase yeast specific | 0.01 ergosterol ester yeast specific + H2O -> 0.01 Ergosterol + H + 0.02 Hexadecanoate n C160 + 0.655 Hexadecenoate n C161 + 0.01 hexacosanoate n C260 + 0.03 octadecanoate n C180 + 0.27 octadecenoate n C181 + 0.015 tetradecanoate n C140 | cytosol | - | TGL1 [YKL140W] or YEH1 [YLL012W] | -
ERGSTGLCT: UDP glucoseergosterol glucosyltransferase | Ergosterol + UDPglucose -> ergosterol 3 beta D glucoside + H + UDP | cytosol | 2.4.1.173 | ATG26 [YLR189C] | -
biomass_SC5_notrace | 1.1348 1 3 beta D Glucan + 0.4588 L Alanine + 0.046 AMP + 0.1607 L Arginine + 0.1017 L Asparagine + 0.2975 L Aspartate + 59.276 ATP + 0.0447 CMP + 0.0066 L Cysteine + 0.0036 dAMP + 0.0024 dCMP + 0.0024 dGMP + 0.0036 dTMP + 0.0007 Ergosterol + 0.1054 L Glutamine + 0.3018 L Glutamate + 0.2904 Glycine + 0.5185 glycogen + 0.046 GMP + 59.276 H2O + 0.0663 L Histidine + 0.1927 L Isoleucine + 0.2964 L Leucine + 0.2862 L Lysine + 0.8079 Mannan + 0.0507 L Methionine + 6e-06 Phosphatidate yeast specific + 6e-05 Phosphatidylcholine yeast specific + 4.5e-05 phosphatidylethanolamine yeast specific + 0.1339 L Phenylalanine + 0.1647 L Proline + 1.7e-05 phosphatidylserine yeast specific + 5.3e-05 phosphatidyl 1D myo inositol yeast specific + 0.00099 Riboflavin + 0.1854 L Serine + 0.02 Sulfate + 0.1914 L Threonine + 0.0234 Trehalose + 6.6e-05 triglyceride yeast specific + 0.0284 L Tryptophan + 0.102 L Tyrosine + 0.0599 UMP + 0.2646 L Valine + 0.0015 zymosterol -> 59.276 ADP + 58.7 H + 59.305 Phosphate | cytosol | - | - | -
FAS180: fatty acid synthase n C180 | 3 H + Hexadecanoate n C160 + Malonyl CoA + 2 Nicotinamide adenine dinucleotide phosphate reduced -> CO2 + Coenzyme A + H2O + 2 Nicotinamide adenine dinucleotide phosphate + octadecanoate n C180 | cytosol | 2.3.1.85 | ACB1 [YGR037C] and ACC1 [YNR016C] and (FAS1 [YKL182W] and FAS2 [YPL231W]) | -
FACOAL180: fatty acid CoA ligase octadecanoate | ATP + Coenzyme A + octadecanoate n C180 <-> AMP + Diphosphate + Stearoyl CoA n C180CoA | cytosol | 6.2.1.3 | FAA1 [YOR317W] or FAA3 [YIL009W] or FAA4 [YMR246W] | -
DESAT18: stearoyl CoA desaturase n C180CoA n C181CoA | H + Nicotinamide adenine dinucleotide phosphate reduced + O2 + Stearoyl CoA n C180CoA -> 2 H2O + Nicotinamide adenine dinucleotide phosphate + Octadecenoyl CoA n C181CoA | cytosol | 1.14.19.1 | OLE1 [YGL055W] | -
DESAT18_2: Oleoyl CoA desaturase n C181CoA n C182CoA | H + Nicotinamide adenine dinucleotide phosphate reduced + O2 + Octadecenoyl CoA n C181CoA -> 2 H2O + Nicotinamide adenine dinucleotide phosphate + Octadecynoyl CoA n C182CoA | cytosol | - | - | -
GAT1_SC: glycerol 3 phosphate acyltransferase glycerol 3 phosphate yeast specific | 0.02 Decanoyl CoA n C100CoA + 0.06 Dodecanoyl CoA n C120CoA + Glycerol 3 phosphate + 0.17 Hexadecenoyl CoA n C161CoA + 0.09 Octadecynoyl CoA n C182CoA + 0.24 Octadecenoyl CoA n C181CoA + 0.27 Palmitoyl CoA n C160CoA + 0.05 Stearoyl CoA n C180CoA + 0.1 Tetradecanoyl CoA n C140CoA -> 0.01 1 Acyl sn glycerol 3 phosphate + Coenzyme A | cytosol | - | GPT2 [YKR067W] or SCT1 [YBL011W] | -
GAT2_SC: glycerol 3 phosphate acyltransferase glycerone phosphate yeast specific | 0.02 Decanoyl CoA n C100CoA + 0.06 Dodecanoyl CoA n C120CoA + Dihydroxyacetone phosphate + 0.17 Hexadecenoyl CoA n C161CoA + 0.09 Octadecynoyl CoA n C182CoA + 0.24 Octadecenoyl CoA n C181CoA + 0.27 Palmitoyl CoA n C160CoA + 0.05 Stearoyl CoA n C180CoA + 0.1 Tetradecanoyl CoA n C140CoA -> 0.01 1 Acyl glycerone 3 phosphate yeast specific + Coenzyme A | cytosol | - | GPT2 [YKR067W] or SCT1 [YBL011W] | -
ADHAPR_SC: acyldihydroxyacetonephosphate reductase yeast specific | 0.01 1 Acyl glycerone 3 phosphate yeast specific + H + Nicotinamide adenine dinucleotide phosphate reduced -> 0.01 1 Acyl sn glycerol 3 phosphate + Nicotinamide adenine dinucleotide phosphate | cytosol | - | AYR1 [YIL124W] | -
TRIGS_SC: triglycerol synthesis | 0.01 1 2 Diacylglycerol yeast specific + 0.02 Decanoyl CoA n C100CoA + 0.06 Dodecanoyl CoA n C120CoA + 0.17 Hexadecenoyl CoA n C161CoA + 0.09 Octadecynoyl CoA n C182CoA + 0.24 Octadecenoyl CoA n C181CoA + 0.27 Palmitoyl CoA n C160CoA + 0.05 Stearoyl CoA n C180CoA + 0.1 Tetradecanoyl CoA n C140CoA -> Coenzyme A + 0.01 triglyceride yeast specific | cytosol | - | DGA1 [YOR245C] or ARE1 [YCR048W] or ARE2 [YNR019W] | -
TAGL_SC: Triacylglycerol lipase yeast specific | H2O + 0.01 triglyceride yeast specific -> 0.01 1 2 Diacylglycerol yeast specific + 0.02 Decanoate n C100 + 0.06 Dodecanoate n C120 + H + 0.27 Hexadecanoate n C160 + 0.17 Hexadecenoate n C161 + 0.05 octadecanoate n C180 + 0.24 octadecenoate n C181 + 0.09 octadecadienoate n C182 + 0.1 tetradecanoate n C140 | cytosol | - | TGL2 [YDR058C] or TGL3 [YMR313C] | -
ETHAPT_SC: Ethanolaminephosphotransferase yeast specific | 0.01 1 2 Diacylglycerol yeast specific + CDPethanolamine <-> CMP + H + 0.01 phosphatidylethanolamine yeast specific | cytosol | - | EPT1 [YHR123W] | -
PETOHM_SC: phosphatidylethanolamine N methyltransferase yeast specific | S Adenosyl L methionine + 0.01 phosphatidylethanolamine yeast specific -> S Adenosyl L homocysteine + H + 0.01 Phosphatidyl N methylethanolamine yeast specific | cytosol | - | CHO2 [YGR157W] | -